Klebsiella_pneumoniae_subsp._pneumoniae_HS11286_Metacyc (JunGeng/Microbiota-D3): reactive oxygen species degradation
Organism: Klebsiella pneumoniae subsp. pneumoniae HS11286
3 reactions and 7 genes.

1. glutathione peroxidase, EC 1.11.1.9
   2 glutathione + hydrogen peroxide => glutathione disulfide + 2 H2O  (system)
   Genes: KPHS_31600 [YP_005227460.1]

2. catalase, EC 1.11.1.6, 1.11.1.21
   2 hydrogen peroxide => oxygen + 2 H2O  (system)
   Genes: KPHS_21360 [YP_005226436.1] or KPHS_27750 [YP_005227075.1] or KPHS_36150 [YP_005227915.1]

3. superoxide dismutase, EC 1.15.1.1
   2 H+ + 2 superoxide => hydrogen peroxide + oxygen  (system)
   Genes: KPHS_00690 [YP_005224369.1] or KPHS_29660 [YP_005227266.1] or KPHS_29760 [YP_005227276.1]

Genes: KPHS_31600, KPHS_21360, KPHS_27750, KPHS_36150, KPHS_00690, KPHS_29660, KPHS_29760